A KEGG organism pathway
Organism: Haloquadratum walsbyi DSM 16790 (Prokaryotes > Archaea > Methanobacteriota > Haloquadratum)
Derived from the reference map by orthology, which does not show that the pathway is active here.

## Reaction sequence 1
1. Pyruvate => (S)-2-Acetolactate. (S)-2-Acetolactate + CO2 <=> 2 Pyruvate (R00226, EC 2.2.1.6). Catalysed by acetolactate synthase I/II/III large subunit: ilvB (HQ_2702A); acetolactate synthase I/III small subunit: ilvN (HQ_2703A).
2. (S)-2-Acetolactate <=> 3-Hydroxy-3-methyl-2-oxobutanoic acid (R05071, EC 1.1.1.86). Catalysed by ketol-acid reductoisomerase: ilvC (HQ_2704A).
3. 3-Hydroxy-3-methyl-2-oxobutanoic acid => (R)-2,3-Dihydroxy-3-methylbutanoate. (R)-2,3-Dihydroxy-3-methylbutanoate + NADP+ <=> 3-Hydroxy-3-methyl-2-oxobutanoic acid + NADPH + H+ (R04440, EC 1.1.1.86). Catalysed by ketol-acid reductoisomerase: ilvC.
Alternative to steps 2-3: (S)-2-Acetolactate => (R)-2,3-Dihydroxy-3-methylbutanoate. (R)-2,3-Dihydroxy-3-methylbutanoate + NADP+ <=> (S)-2-Acetolactate + NADPH + H+ (R04439, EC 1.1.1.86). Catalysed by ketol-acid reductoisomerase: ilvC.
4. (R)-2,3-Dihydroxy-3-methylbutanoate => 3-Methyl-2-oxobutanoic acid. (R)-2,3-Dihydroxy-3-methylbutanoate <=> 3-Methyl-2-oxobutanoic acid + H2O (R04441, EC 4.2.1.9). Catalysed by dihydroxy-acid dehydratase: ilvD (HQ_3021A).
5. 3-Methyl-2-oxobutanoic acid <=> L-Valine. L-Valine + 2-Oxoglutarate <=> 3-Methyl-2-oxobutanoic acid + L-Glutamate (R01214, EC 2.6.1.42). Catalysed by branched-chain amino acid aminotransferase: pabC (HQ_1247A), ilvE (HQ_3234A).
6. New starting compound: 2-Oxobutanoate => (S)-2-Aceto-2-hydroxybutanoate. Pyruvate + 2-Oxobutanoate <=> (S)-2-Aceto-2-hydroxybutanoate + CO2 (R08648, EC 2.2.1.6). Catalysed by acetolactate synthase I/II/III large subunit: ilvB; acetolactate synthase I/III small subunit: ilvN.
7. (S)-2-Aceto-2-hydroxybutanoate <=> (R)-3-Hydroxy-3-methyl-2-oxopentanoate (R05069, EC 1.1.1.86). Catalysed by ketol-acid reductoisomerase: ilvC.
8. (R)-3-Hydroxy-3-methyl-2-oxopentanoate => (R)-2,3-Dihydroxy-3-methylpentanoate. (R)-2,3-Dihydroxy-3-methylpentanoate + NADP+ <=> (R)-3-Hydroxy-3-methyl-2-oxopentanoate + NADPH + H+ (R05068, EC 1.1.1.86). Catalysed by ketol-acid reductoisomerase: ilvC.
9. (R)-2,3-Dihydroxy-3-methylpentanoate => (S)-3-Methyl-2-oxopentanoic acid. (R)-2,3-Dihydroxy-3-methylpentanoate <=> (S)-3-Methyl-2-oxopentanoic acid + H2O (R05070, EC 4.2.1.9). Catalysed by dihydroxy-acid dehydratase: ilvD.
10. (S)-3-Methyl-2-oxopentanoic acid <=> L-Isoleucine. L-Isoleucine + 2-Oxoglutarate <=> (S)-3-Methyl-2-oxopentanoic acid + L-Glutamate (R02199, EC 2.6.1.42). Catalysed by branched-chain amino acid aminotransferase: pabC, ilvE.

## Reaction sequence 2
1. Glycerone phosphate <=> D-Glyceraldehyde 3-phosphate. D-Glyceraldehyde 3-phosphate <=> Glycerone phosphate (R01015, EC 5.3.1.1). Catalysed by triosephosphate isomerase (TIM): tpiA (HQ_3360A).
2. D-Glyceraldehyde 3-phosphate <=> 3-Phospho-D-glyceroyl phosphate. D-Glyceraldehyde 3-phosphate + Orthophosphate + NAD+ <=> 3-Phospho-D-glyceroyl phosphate + NADH + H+ (R01061, EC 1.2.1.12, 1.2.1.59). Catalysed by glyceraldehyde 3-phosphate dehydrogenase (phosphorylating): gap2 (HQ_1394A); glyceraldehyde-3-phosphate dehydrogenase (NAD(P)+) (phosphorylating): gap1 (HQ_1360A), gap3 (HQ_2025A). Alternatively: D-Glyceraldehyde 3-phosphate + Orthophosphate + NADP+ <=> 3-Phospho-D-glyceroyl phosphate + NADPH + H+ (R01063, EC 1.2.1.59). Catalysed by glyceraldehyde-3-phosphate dehydrogenase (NAD(P)+) (phosphorylating): gap1, gap3.
3. 3-Phospho-D-glyceroyl phosphate <=> 3-Phospho-D-glycerate. ATP + 3-Phospho-D-glycerate <=> ADP + 3-Phospho-D-glyceroyl phosphate (R01512, EC 2.7.2.3). Catalysed by phosphoglycerate kinase: pgk (HQ_1395A).
4. 3-Phospho-D-glycerate <=> 2-Phospho-D-glycerate. 2-Phospho-D-glycerate <=> 3-Phospho-D-glycerate (R01518, EC 5.4.2.12). Catalysed by 2,3-bisphosphoglycerate-independent phosphoglycerate mutase: gpmI (HQ_2781A).
5. 2-Phospho-D-glycerate <=> Phosphoenolpyruvate. 2-Phospho-D-glycerate <=> Phosphoenolpyruvate + H2O (R00658, EC 4.2.1.11). Catalysed by enolase 1/2/3: eno (HQ_2935A).
6. Phosphoenolpyruvate => Pyruvate. ATP + Pyruvate <=> ADP + Phosphoenolpyruvate (R00200, EC 2.7.1.40). Catalysed by pyruvate kinase: pykA (HQ_1573A).

## Reaction sequence 3
1. Chorismate => Anthranilate. Chorismate + Ammonia <=> Anthranilate + Pyruvate + H2O (R00985, EC 4.1.3.27). Catalysed by anthranilate synthase component I: pabB (HQ_1784A), trpE (HQ_3167A); anthranilate synthase component II: pabA (HQ_1783A), trpG (HQ_3166A). Alternatively: Chorismate + L-Glutamine <=> Anthranilate + Pyruvate + L-Glutamate (R00986, EC 4.1.3.27). Catalysed by anthranilate synthase component I: pabB, trpE; anthranilate synthase component II: pabA, trpG.
2. Anthranilate => N-(5-Phospho-D-ribosyl)anthranilate. N-(5-Phospho-D-ribosyl)anthranilate + Diphosphate <=> Anthranilate + 5-Phospho-alpha-D-ribose 1-diphosphate (R01073, EC 2.4.2.18). Catalysed by anthranilate phosphoribosyltransferase: trpD2 (HQ_3122A), trpD1 (HQ_3169A).
3. N-(5-Phospho-D-ribosyl)anthranilate <=> 1-(2-Carboxyphenylamino)-1-deoxy-D-ribulose 5-phosphate (R03509, EC 5.3.1.24). Catalysed by phosphoribosylanthranilate isomerase: trpF (HQ_3168A).
4. 1-(2-Carboxyphenylamino)-1-deoxy-D-ribulose 5-phosphate => Indoleglycerol phosphate. 1-(2-Carboxyphenylamino)-1-deoxy-D-ribulose 5-phosphate <=> Indoleglycerol phosphate + CO2 + H2O (R03508, EC 4.1.1.48). Catalysed by indole-3-glycerol phosphate synthase: trpC (HQ_1159A).
5. Indoleglycerol phosphate => L-Tryptophan. L-Serine + Indoleglycerol phosphate <=> L-Tryptophan + D-Glyceraldehyde 3-phosphate + H2O (R02722, EC 4.2.1.20). Catalysed by tryptophan synthase alpha chain: trpA (HQ_1157A); tryptophan synthase beta chain: trpB (HQ_1158A).

## Reaction sequence 4
1. L-Aspartate => 4-Phospho-L-aspartate. ATP + L-Aspartate <=> ADP + 4-Phospho-L-aspartate (R00480, EC 2.7.2.4). Catalysed by aspartate kinase: lysC (HQ_1005A).
2. 4-Phospho-L-aspartate => L-Aspartate 4-semialdehyde. L-Aspartate 4-semialdehyde + Orthophosphate + NADP+ <=> 4-Phospho-L-aspartate + NADPH + H+ (R02291, EC 1.2.1.11). Catalysed by aspartate-semialdehyde dehydrogenase: asd (HQ_2908A).
3. L-Aspartate 4-semialdehyde => L-Homoserine. L-Homoserine + NAD+ <=> L-Aspartate 4-semialdehyde + NADH + H+ (R01773, EC 1.1.1.3). Catalysed by homoserine dehydrogenase: hom (HQ_3386A). Alternatively: L-Homoserine + NADP+ <=> L-Aspartate 4-semialdehyde + NADPH + H+ (R01775, EC 1.1.1.3). Catalysed by homoserine dehydrogenase: hom.
4. L-Homoserine => O-Phospho-L-homoserine. ATP + L-Homoserine <=> ADP + O-Phospho-L-homoserine (R01771, EC 2.7.1.39). Catalysed by homoserine kinase: thrB (HQ_3322A).
5. O-Phospho-L-homoserine => L-Threonine. O-Phospho-L-homoserine + H2O <=> L-Threonine + Orthophosphate (R01466, EC 4.2.3.1). Catalysed by threonine synthase: thrC1 (HQ_1042A), thrC2 (HQ_1564A).

## Reaction sequence 5
1. L-Glutamate => LysW-L-glutamate. L-Glutamate + alpha-Aminoadipate carrier protein LysW + ATP <=> LysW-L-glutamate + ADP + Orthophosphate (R10929, EC 6.3.2.60). Catalysed by glutamate---[amino group carrier protein] ligase: argX (HQ_3714A).
2. LysW-L-glutamate => LysW-L-glutamyl 5-phosphate. LysW-L-glutamate + ATP <=> LysW-L-glutamyl 5-phosphate + ADP (R10930, EC 2.7.2.19). Catalysed by [amino group carrier protein]-L-2-aminoadipate/L-glutamate 6-kinase: argB (HQ_3716A).
3. LysW-L-glutamyl 5-phosphate => LysW-L-glutamate 5-semialdehyde. LysW-L-glutamyl 5-phosphate + NADPH + H+ <=> LysW-L-glutamate 5-semialdehyde + NADP+ + Orthophosphate (R10931, EC 1.2.1.106). Catalysed by [amino group carrier protein]-6-phospho-L-2-aminoadipate/5-phospho-L-glutamate reductase: argC (HQ_3715A).
4. LysW-L-glutamate 5-semialdehyde => LysW-L-ornithine. LysW-L-glutamate 5-semialdehyde + L-Glutamate <=> LysW-L-ornithine + 2-Oxoglutarate (R10932, EC 2.6.1.-). Catalysed by [amino-group carrier protein]-gamma-(L-lysyl/L-ornithyl)-L-glutamate aminotransferase: argD (HQ_3717A).
5. LysW-L-ornithine => L-Ornithine. LysW-L-ornithine + H2O <=> L-Ornithine + alpha-Aminoadipate carrier protein LysW (R10933, EC 3.5.1.132). Catalysed by [amino group carrier protein]-lysine/ornithine hydrolase: argE2 (HQ_3718A).

## Reaction sequence 6
1. Pyruvate => (R)-2-Methylmalate. Acetyl-CoA + Pyruvate + H2O <=> (R)-2-Methylmalate + CoA (R07399, EC 2.3.3.21). Catalysed by (R)-citramalate synthase: leuA2 (HQ_1292A).
2. (R)-2-Methylmalate => 2-Methylmaleate. (R)-2-Methylmalate <=> 2-Methylmaleate + H2O (R03896, EC 4.2.1.35). Catalysed by 3-isopropylmalate/(R)-2-methylmalate dehydratase large subunit: leuC (HQ_2705A); 3-isopropylmalate/(R)-2-methylmalate dehydratase small subunit: leuD (HQ_2706A).
3. 2-Methylmaleate => D-erythro-3-Methylmalate. 2-Methylmaleate + H2O <=> D-erythro-3-Methylmalate (R03898, EC 4.2.1.35). Catalysed by 3-isopropylmalate/(R)-2-methylmalate dehydratase large subunit: leuC; 3-isopropylmalate/(R)-2-methylmalate dehydratase small subunit: leuD.
4. D-erythro-3-Methylmalate => 2-Oxobutanoate. 2-Oxobutanoate + CO2 + NADH + H+ <=> D-erythro-3-Methylmalate + NAD+ (R00994, EC 1.1.1.85). Catalysed by 3-isopropylmalate dehydrogenase: leuB (HQ_2707A).

## Reaction sequence 7
1. Oxaloacetate + Acetyl-CoA => Citrate. Citrate + CoA <=> Acetyl-CoA + H2O + Oxaloacetate (R00351, EC 2.3.3.5). Catalysed by 2-methylcitrate synthase: citZ (HQ_1349A).
2. Citrate => Isocitrate. Citrate <=> cis-Aconitate + H2O (R01325, EC 4.2.1.3). Catalysed by aconitate hydratase A / 2-methylisocitrate dehydratase: citB (HQ_3117A). Then: Isocitrate <=> cis-Aconitate + H2O (R01900, EC 4.2.1.3). Catalysed by aconitate hydratase A / 2-methylisocitrate dehydratase: citB. Alternatively: Citrate <=> Isocitrate (R01324, EC 4.2.1.3). Catalysed by aconitate hydratase A / 2-methylisocitrate dehydratase: citB.
3. Isocitrate => 2-Oxoglutarate. Isocitrate + NADP+ <=> Oxalosuccinate + NADPH + H+ (R01899, EC 1.1.1.42). Catalysed by isocitrate dehydrogenase: icd (HQ_3212A). Then: Oxalosuccinate <=> 2-Oxoglutarate + CO2 (R00268, EC 1.1.1.42). Catalysed by isocitrate dehydrogenase: icd. Alternatively: Isocitrate + NADP+ <=> 2-Oxoglutarate + CO2 + NADPH + H+ (R00267, EC 1.1.1.42). Catalysed by isocitrate dehydrogenase: icd.

## Reaction sequence 8
1. L-Glutamate => L-Glutamyl 5-phosphate. ATP + L-Glutamate <=> ADP + L-Glutamyl 5-phosphate (R00239, EC 2.7.2.11). Catalysed by glutamate 5-kinase: proB (HQ_1845A).
2. L-Glutamyl 5-phosphate => L-Glutamate 5-semialdehyde. L-Glutamate 5-semialdehyde + Orthophosphate + NADP+ <=> L-Glutamyl 5-phosphate + NADPH + H+ (R03313, EC 1.2.1.41). Catalysed by glutamate-5-semialdehyde dehydrogenase: proA (HQ_1844A).
3. L-Glutamate 5-semialdehyde => (S)-1-Pyrroline-5-carboxylate. L-Glutamate 5-semialdehyde <=> (S)-1-Pyrroline-5-carboxylate + H2O (R03314). Non-enzymatic.
4. (S)-1-Pyrroline-5-carboxylate => L-Proline. L-Proline + NADP+ <=> (S)-1-Pyrroline-5-carboxylate + NADPH + H+ (R01251, EC 1.5.1.2). Catalysed by pyrroline-5-carboxylate reductase: proC (HQ_1846A).

## Reaction sequence 9
1. Carbamoyl phosphate + L-Ornithine => L-Citrulline. Carbamoyl phosphate + L-Ornithine <=> Orthophosphate + L-Citrulline (R01398, EC 2.1.3.3). Catalysed by ornithine carbamoyltransferase: argF (HQ_3719A).
2. L-Citrulline + L-Aspartate => N-(L-Arginino)succinate. ATP + L-Citrulline + L-Aspartate <=> AMP + Diphosphate + N-(L-Arginino)succinate (R01954, EC 6.3.4.5). Catalysed by argininosuccinate synthase: argG (HQ_3711A).
3. N-(L-Arginino)succinate => L-Arginine + Fumarate. N-(L-Arginino)succinate <=> Fumarate + L-Arginine (R01086, EC 4.3.2.1). Catalysed by argininosuccinate lyase: argH (HQ_3712A).

## Reaction sequence 10
1. L-Serine => O-Acetyl-L-serine. L-Serine + Acetyl-CoA <=> O-Acetyl-L-serine + CoA (R00586, EC 2.3.1.30). Catalysed by serine O-acetyltransferase: cysE (HQ_1785A).
2. O-Acetyl-L-serine + Hydrogen sulfide => L-Cysteine. O-Acetyl-L-serine + Hydrogen sulfide <=> L-Cysteine + Acetate (R00897, EC 2.5.1.47). Catalysed by cysteine synthase: cysK (HQ_2556A).

## Reaction sequence 11 (genes listed for only part of it)
1. L-Aspartate => 4-Phospho-L-aspartate. Reaction R00480 (lysC), as in step 1 of reaction sequence 4.
2. 4-Phospho-L-aspartate => L-Aspartate 4-semialdehyde. Reaction R02291 (asd), as in step 2 of reaction sequence 4.
3. L-Aspartate 4-semialdehyde => (2S,4S)-4-Hydroxy-2,3,4,5-tetrahydrodipicolinate. L-Aspartate 4-semialdehyde + Pyruvate <=> (2S,4S)-4-Hydroxy-2,3,4,5-tetrahydrodipicolinate + H2O (R10147, EC 4.3.3.7). Catalysed by 4-hydroxy-tetrahydrodipicolinate synthase: dapA (HQ_1507A), HQ_2365A.
4. (2S,4S)-4-Hydroxy-2,3,4,5-tetrahydrodipicolinate => 2,3,4,5-Tetrahydrodipicolinate. 2,3,4,5-Tetrahydrodipicolinate + NAD+ + H2O <=> (2S,4S)-4-Hydroxy-2,3,4,5-tetrahydrodipicolinate + NADH + H+ (R04198, EC 1.17.1.8). Catalysed by 4-hydroxy-tetrahydrodipicolinate reductase: dapB (HQ_1508A). Alternatively: 2,3,4,5-Tetrahydrodipicolinate + NADP+ + H2O <=> (2S,4S)-4-Hydroxy-2,3,4,5-tetrahydrodipicolinate + NADPH + H+ (R04199, EC 1.17.1.8). Catalysed by 4-hydroxy-tetrahydrodipicolinate reductase: dapB.
5. 2,3,4,5-Tetrahydrodipicolinate => N-Succinyl-2-L-amino-6-oxoheptanedioate. Succinyl-CoA + 2,3,4,5-Tetrahydrodipicolinate + H2O <=> CoA + N-Succinyl-2-L-amino-6-oxoheptanedioate (R04365, EC 2.3.1.117). Catalysed by 2,3,4,5-tetrahydropyridine-2,6-dicarboxylate N-succinyltransferase: dapD (HQ_1509A).
6. N-Succinyl-2-L-amino-6-oxoheptanedioate => N-Succinyl-LL-2,6-diaminoheptanedioate. Reaction R04475. No gene is listed for this step.
7. N-Succinyl-LL-2,6-diaminoheptanedioate => LL-2,6-Diaminoheptanedioate. N-Succinyl-LL-2,6-diaminoheptanedioate + H2O <=> Succinate + LL-2,6-Diaminoheptanedioate (R02734, EC 3.5.1.18). Catalysed by succinyl-diaminopimelate desuccinylase: dapE (HQ_1512A).
8. LL-2,6-Diaminoheptanedioate <=> meso-2,6-Diaminoheptanedioate (R02735, EC 5.1.1.7). Catalysed by diaminopimelate epimerase: dapF (HQ_1511A).
9. meso-2,6-Diaminoheptanedioate => L-Lysine. meso-2,6-Diaminoheptanedioate <=> L-Lysine + CO2 (R00451, EC 4.1.1.20). Catalysed by diaminopimelate decarboxylase: lysA (HQ_1510A).

## Reaction sequence 12 (genes listed for only part of it)
1. 5-Phospho-alpha-D-ribose 1-diphosphate => 1-(5-Phospho-D-ribosyl)-ATP. 1-(5-Phospho-D-ribosyl)-ATP + Diphosphate <=> ATP + 5-Phospho-alpha-D-ribose 1-diphosphate (R01071, EC 2.4.2.17). Catalysed by ATP phosphoribosyltransferase: hisG (HQ_3412A).
2. 1-(5-Phospho-D-ribosyl)-ATP => Phosphoribosyl-AMP. 1-(5-Phospho-D-ribosyl)-ATP + H2O <=> Phosphoribosyl-AMP + Diphosphate (R04035, EC 3.6.1.31). Catalysed by phosphoribosyl-ATP pyrophosphohydrolase: hisE (HQ_1300A).
3. Phosphoribosyl-AMP => 5-(5-Phospho-D-ribosylaminoformimino)-1-(5-phosphoribosyl)-imidazole-4-carboxamide. Phosphoribosyl-AMP + H2O <=> 5-(5-Phospho-D-ribosylaminoformimino)-1-(5-phosphoribosyl)-imidazole-4-carboxamide (R04037, EC 3.5.4.19). Catalysed by phosphoribosyl-AMP cyclohydrolase: hisI (HQ_1022A).
4. 5-(5-Phospho-D-ribosylaminoformimino)-1-(5-phosphoribosyl)-imidazole-4-carboxamide <=> N-(5'-Phospho-D-1'-ribulosylformimino)-5-amino-1-(5''-phospho-D-ribosyl)-4-imidazolecarboxamide (R04640, EC 5.3.1.16). Catalysed by phosphoribosylformimino-5-aminoimidazole carboxamide ribotide isomerase: hisA (HQ_1025A).
5. N-(5'-Phospho-D-1'-ribulosylformimino)-5-amino-1-(5''-phospho-D-ribosyl)-4-imidazolecarboxamide => D-erythro-1-(Imidazol-4-yl)glycerol 3-phosphate. N-(5'-Phospho-D-1'-ribulosylformimino)-5-amino-1-(5''-phospho-D-ribosyl)-4-imidazolecarboxamide + L-Glutamine <=> D-erythro-1-(Imidazol-4-yl)glycerol 3-phosphate + 1-(5'-Phosphoribosyl)-5-amino-4-imidazolecarboxamide + L-Glutamate (R04558, EC 4.3.2.10). Catalysed by imidazole glycerol-phosphate synthase subunit HisF: hisF (HQ_1695A); imidazole glycerol-phosphate synthase subunit HisH: hisH (HQ_1384A).
6. D-erythro-1-(Imidazol-4-yl)glycerol 3-phosphate => 3-(Imidazol-4-yl)-2-oxopropyl phosphate. D-erythro-1-(Imidazol-4-yl)glycerol 3-phosphate <=> 3-(Imidazol-4-yl)-2-oxopropyl phosphate + H2O (R03457, EC 4.2.1.19). Catalysed by imidazoleglycerol-phosphate dehydratase: hisB (HQ_1026A).
7. 3-(Imidazol-4-yl)-2-oxopropyl phosphate => L-Histidinol phosphate. L-Histidinol phosphate + 2-Oxoglutarate <=> 3-(Imidazol-4-yl)-2-oxopropyl phosphate + L-Glutamate (R03243, EC 2.6.1.9). Catalysed by histidinol-phosphate aminotransferase: hisC (HQ_3364A).
8. L-Histidinol phosphate => L-Histidinol. Reaction R03013. No gene is listed for this step.
9. L-Histidinol => L-Histidinal. L-Histidinol + NAD+ <=> L-Histidinal + NADH + H+ (R03012, EC 1.1.1.23). Catalysed by histidinol dehydrogenase: hisD (HQ_2720A).
10. L-Histidinal => L-Histidine. L-Histidinal + H2O + NAD+ <=> L-Histidine + NADH + H+ (R01163, EC 1.1.1.23). Catalysed by histidinol dehydrogenase: hisD.

## Reaction sequence 13 (genes listed for only part of it)
1. L-Aspartate => 4-Phospho-L-aspartate. Reaction R00480 (lysC), as in step 1 of reaction sequence 4.
2. 4-Phospho-L-aspartate => L-Aspartate 4-semialdehyde. Reaction R02291 (asd), as in step 2 of reaction sequence 4.
3. L-Aspartate 4-semialdehyde => L-Homoserine. Reaction R01773 (hom), as in step 3 of reaction sequence 4. Alternatively: Reaction R01775 (hom), as in step 3 of reaction sequence 4.
4. L-Homoserine => O-Succinyl-L-homoserine. Succinyl-CoA + L-Homoserine <=> CoA + O-Succinyl-L-homoserine (R01777, EC 2.3.1.46). Catalysed by homoserine O-acetyltransferase/O-succinyltransferase: metX (HQ_3700A).
5. O-Succinyl-L-homoserine => L-Cystathionine. Reaction R03260. No gene is listed for this step.
6. From the product of step 3: L-Homoserine => O-Phospho-L-homoserine. Reaction R01771 (thrB), as in step 4 of reaction sequence 4.
7. O-Phospho-L-homoserine => L-Cystathionine. Reaction R13363. No gene is listed for this step.
8. L-Cystathionine => L-Homocysteine. Reaction R01286. No gene is listed for this step.
9. L-Homocysteine => L-Methionine. 5-Methyltetrahydropteroyltri-L-glutamate + L-Homocysteine <=> Tetrahydropteroyltri-L-glutamate + L-Methionine (R04405, EC 2.1.1.14). Catalysed by 5-methyltetrahydropteroyltriglutamate--homocysteine methyltransferase: metE1 (HQ_2236A), metE2 (HQ_2880A), metE3 (HQ_2881A).

## Reaction sequence 14 (genes listed for only part of it)
1. Phosphoenolpyruvate + D-Erythrose 4-phosphate => 2-Dehydro-3-deoxy-D-arabino-heptonate 7-phosphate. Reaction R01826. No gene is listed for this step.
2. 2-Dehydro-3-deoxy-D-arabino-heptonate 7-phosphate => 3-Dehydroquinate. Reaction R03083. No gene is listed for this step.
3. 3-Dehydroquinate => 3-Dehydroshikimate. 3-Dehydroquinate <=> 3-Dehydroshikimate + H2O (R03084, EC 4.2.1.10). Catalysed by 3-dehydroquinate dehydratase I: aroD (HQ_1154A).
4. 3-Dehydroshikimate => Shikimate. Shikimate + NADP+ <=> 3-Dehydroshikimate + NADPH + H+ (R02413, EC 1.1.1.25). Catalysed by shikimate dehydrogenase: aroE (HQ_1245A).
5. Shikimate => Shikimate 3-phosphate. ATP + Shikimate <=> ADP + Shikimate 3-phosphate (R02412, EC 2.7.1.71). Catalysed by shikimate kinase: aroK (HQ_2762A).
6. Shikimate 3-phosphate => 5-O-(1-Carboxyvinyl)-3-phosphoshikimate. Phosphoenolpyruvate + Shikimate 3-phosphate <=> Orthophosphate + 5-O-(1-Carboxyvinyl)-3-phosphoshikimate (R03460, EC 2.5.1.19). Catalysed by 3-phosphoshikimate 1-carboxyvinyltransferase: aroA (HQ_3358A).
7. 5-O-(1-Carboxyvinyl)-3-phosphoshikimate => Chorismate. 5-O-(1-Carboxyvinyl)-3-phosphoshikimate <=> Chorismate + Orthophosphate (R01714, EC 4.2.3.5). Catalysed by chorismate synthase: aroC (HQ_3357A).

## Reaction sequence 15 (genes listed for only part of it)
1. L-2-Aminoadipate => LysW-gamma-L-alpha-aminoadipate. Reaction R09775. No gene is listed for this step.
2. LysW-gamma-L-alpha-aminoadipate => LysW-gamma-L-alpha-aminoadipyl 6-phosphate. LysW-gamma-L-alpha-aminoadipate + ATP <=> LysW-gamma-L-alpha-aminoadipyl 6-phosphate + ADP (R09776, EC 2.7.2.17). Catalysed by [amino group carrier protein]-L-2-aminoadipate/L-glutamate 6-kinase: argB.
3. LysW-gamma-L-alpha-aminoadipyl 6-phosphate => LysW-gamma-L-alpha-aminoadipate 6-semialdehyde. LysW-gamma-L-alpha-aminoadipyl 6-phosphate + NADPH + H+ <=> LysW-gamma-L-alpha-aminoadipate 6-semialdehyde + NADP+ + Orthophosphate (R09777, EC 1.2.1.103). Catalysed by [amino group carrier protein]-6-phospho-L-2-aminoadipate/5-phospho-L-glutamate reductase: argC.
4. LysW-gamma-L-alpha-aminoadipate 6-semialdehyde => LysW-gamma-L-lysine. LysW-gamma-L-alpha-aminoadipate 6-semialdehyde + L-Glutamate <=> LysW-gamma-L-lysine + 2-Oxoglutarate (R09778, EC 2.6.1.118). Catalysed by [amino-group carrier protein]-gamma-(L-lysyl/L-ornithyl)-L-glutamate aminotransferase: argD.
5. LysW-gamma-L-lysine => L-Lysine. LysW-gamma-L-lysine + H2O <=> L-Lysine + alpha-Aminoadipate carrier protein LysW (R09779, EC 3.5.1.130). Catalysed by [amino group carrier protein]-lysine/ornithine hydrolase: argE2.

## Reaction sequence 16
1. Chorismate <=> Prephenate (R01715, EC 5.4.99.5). Catalysed by chorismate mutase: aroQ (HQ_2763A).
2. Prephenate => Phenylpyruvate. Prephenate <=> Phenylpyruvate + H2O + CO2 (R01373, EC 4.2.1.51). Catalysed by prephenate dehydratase: pheA (HQ_1385A).
3. Phenylpyruvate => L-Phenylalanine. L-Phenylalanine + 2-Oxoglutarate <=> Phenylpyruvate + L-Glutamate (R00694, EC 2.6.1.1, 2.6.1.9). Catalysed by aspartate aminotransferase: aspC2 (HQ_1632A), aspC4 (HQ_2629A); histidinol-phosphate aminotransferase: hisC.

## Reaction sequence 17
1. Chorismate => Prephenate. Reaction R01715 (aroQ), as in step 1 of reaction sequence 16.
2. Prephenate => 3-(4-Hydroxyphenyl)pyruvate. Prephenate + NAD+ <=> 3-(4-Hydroxyphenyl)pyruvate + CO2 + NADH + H+ (R01728, EC 1.3.1.12). Catalysed by prephenate dehydrogenase: tyrA (HQ_3352A).
3. 3-(4-Hydroxyphenyl)pyruvate => L-Tyrosine. L-Tyrosine + 2-Oxoglutarate <=> 3-(4-Hydroxyphenyl)pyruvate + L-Glutamate (R00734, EC 2.6.1.1, 2.6.1.9). Catalysed by aspartate aminotransferase: aspC2, aspC4; histidinol-phosphate aminotransferase: hisC.

## Reaction sequence 18 (genes listed for only part of it)
1. 3-Phospho-D-glycerate <=> 3-Phosphonooxypyruvate. 3-Phospho-D-glycerate + NAD+ <=> 3-Phosphonooxypyruvate + NADH + H+ (R01513, EC 1.1.1.95). Catalysed by D-3-phosphoglycerate dehydrogenase / 2-oxoglutarate reductase: serA1 (HQ_1043A), serA2 (HQ_2066A).
2. 3-Phosphonooxypyruvate <=> O-Phospho-L-serine. Reaction R04173. No gene is listed for this step.
3. O-Phospho-L-serine => L-Serine. O-Phospho-L-serine + H2O <=> L-Serine + Orthophosphate (R00582, EC 3.1.3.3). Catalysed by phosphoserine phosphatase: serB (HQ_1044A).

## Further reactions
N-Acetyl-L-citrulline => L-Citrulline. N-Acetyl-L-citrulline + H2O <=> Acetate + L-Citrulline (R09107, EC 3.5.1.16). Catalysed by acetylornithine deacetylase: HQ_1368A.
L-Threonine => 2-Oxobutanoate. L-Threonine <=> 2-Oxobutanoate + Ammonia (R00996, EC 4.3.1.19). Catalysed by threonine dehydratase: ilvA1 (HQ_1348A), ilvA2 (HQ_1762A).
L-Methionine => S-Adenosyl-L-methionine. Orthophosphate + Diphosphate + S-Adenosyl-L-methionine <=> ATP + L-Methionine + H2O (R00177, EC 2.5.1.6). Catalysed by S-adenosylmethionine synthetase: mat (HQ_2584A).
N-Acetylornithine => L-Ornithine. N-Acetylornithine + H2O <=> Acetate + L-Ornithine (R00669, EC 3.5.1.16). Catalysed by acetylornithine deacetylase: HQ_1368A.
D-Ribulose 5-phosphate <=> D-Ribose 5-phosphate. D-Ribose 5-phosphate <=> D-Ribulose 5-phosphate (R01056, EC 5.3.1.6). Catalysed by ribose 5-phosphate isomerase A: rpiA (HQ_3679A).
D-Fructose 1,6-bisphosphate <=> D-Glyceraldehyde 3-phosphate. D-Fructose 1,6-bisphosphate <=> Glycerone phosphate + D-Glyceraldehyde 3-phosphate (R01068, EC 4.1.2.13). Catalysed by fructose-bisphosphate aldolase, class II: fba1 (HQ_2710A); fructose-bisphosphate aldolase / 2-amino-3,7-dideoxy-D-threo-hept-6-ulosonate synthase: fba2 (HQ_1156A).
L-Arogenate => L-Phenylalanine. L-Arogenate <=> L-Phenylalanine + H2O + CO2 (R00691, EC 4.2.1.51). Catalysed by prephenate dehydratase: pheA.
D-Ribose 5-phosphate => 5-Phospho-alpha-D-ribose 1-diphosphate. ATP + D-Ribose 5-phosphate <=> AMP + 5-Phospho-alpha-D-ribose 1-diphosphate (R01049, EC 2.7.6.1). Catalysed by ribose-phosphate pyrophosphokinase: prsA (HQ_3650A).
3-Methyl-2-oxobutanoic acid => alpha-Isopropylmalate. alpha-Isopropylmalate + CoA <=> Acetyl-CoA + 3-Methyl-2-oxobutanoic acid + H2O (R01213, EC 2.3.3.13). Catalysed by 2-isopropylmalate synthase: leuA1 (HQ_2700A).
alpha-Isopropylmalate => (2R,3S)-3-Isopropylmalate. (2R,3S)-3-Isopropylmalate <=> alpha-Isopropylmalate (R10170, EC 4.2.1.33). Catalysed by 3-isopropylmalate/(R)-2-methylmalate dehydratase large subunit: leuC; 3-isopropylmalate/(R)-2-methylmalate dehydratase small subunit: leuD.
(2R,3S)-3-Isopropylmalate => 4-Methyl-2-oxopentanoate. (2R,3S)-3-Isopropylmalate + NAD+ <=> 4-Methyl-2-oxopentanoate + CO2 + NADH + H+ (R10052, EC 1.1.1.85). Catalysed by 3-isopropylmalate dehydrogenase: leuB.
L-Aspartate <=> Oxaloacetate. L-Aspartate + 2-Oxoglutarate <=> Oxaloacetate + L-Glutamate (R00355, EC 2.6.1.1). Catalysed by aspartate aminotransferase: aspC2, aspC4.
L-Aspartate => L-Asparagine. ATP + L-Aspartate + L-Glutamine + H2O <=> AMP + Diphosphate + L-Asparagine + L-Glutamate (R00578, EC 6.3.5.4). Catalysed by asparagine synthase (glutamine-hydrolysing): asnB (HQ_1691A).
L-Glutamate => L-Glutamine. ATP + L-Glutamate + Ammonia <=> ADP + Orthophosphate + L-Glutamine (R00253, EC 6.3.1.2). Catalysed by glutamine synthetase: glnA (HQ_3643A).
Glycine <=> L-Serine. 5,10-Methylenetetrahydrofolate + Glycine + H2O <=> Tetrahydrofolate + L-Serine (R00945, EC 2.1.2.1). Catalysed by glycine hydroxymethyltransferase: glyA (HQ_2791A).
L-Serine => Pyruvate. L-Serine <=> Pyruvate + Ammonia (R00220, EC 4.3.1.19). Catalysed by threonine dehydratase: ilvA1, ilvA2.
(S)-1-Pyrroline-5-carboxylate => L-Proline. L-Proline + NAD+ <=> (S)-1-Pyrroline-5-carboxylate + NADH + H+ (R01248, EC 1.5.1.2). Catalysed by pyrroline-5-carboxylate reductase: proC.
O-Phospho-L-serine => L-Cysteine. O-Phospho-L-serine + Hydrogen sulfide <=> L-Cysteine + Orthophosphate (R07274, EC 2.5.1.47). Catalysed by cysteine synthase: cysK.
L-Histidinol => L-Histidine. L-Histidinol + 2 NAD+ + H2O <=> L-Histidine + 2 NADH + 2 H+ (R01158, EC 1.1.1.23). Catalysed by histidinol dehydrogenase: hisD.
L-Leucine <=> 4-Methyl-2-oxopentanoate. L-Leucine + 2-Oxoglutarate <=> 4-Methyl-2-oxopentanoate + L-Glutamate (R01090, EC 2.6.1.42). Catalysed by branched-chain amino acid aminotransferase: pabC, ilvE.

This pathway is Biosynthesis of amino acids - Haloquadratum walsbyi DSM 16790.
KEGG pathway hwa01230
Class: Pathway map

This map presents a modular architecture of the biosynthesis pathways of twenty amino acids, which may be viewed as consisting of the core part and its extensions. The core part is the KEGG module for conversion of three-carbon compounds from glyceraldehyde-3P to pyruvate, together with the pathways around serine and glycine. This KEGG module is the most conserved one in the KEGG MODULE database and is found in almost all the completely sequenced genomes. The extensions are the pathways containing the reaction modules RM001, RM033, RM032, and RM002 for biosynthesis of branched-chain amino acids (left) and basic amino acids (bottom), and the pathways for biosynthesis of histidine and aromatic amino acids (top right). It is interesting to note that the so-called essential amino acids that cannot be synthesized in human and other organisms generally appear in these extensions. Furthermore, the bottom extension of basic amino acids appears to be most divergent containing multiple pathways for lysine biosynthesis and multiple gene sets for arginine biosynthesis.

## Modules complete in this genome
Valine/isoleucine biosynthesis, pyruvate => valine / 2-oxobutanoate => isoleucine (M00019)
Cysteine biosynthesis, serine => cysteine (M00021)
Tryptophan biosynthesis, chorismate => tryptophan (M00023)
Citrate cycle, first carbon oxidation, oxaloacetate => 2-oxoglutarate (M00010)
Glycolysis, core module involving three-carbon compounds (M00002)
PRPP biosynthesis, ribose-5P => PRPP (M00005)
Proline biosynthesis, glutamate => proline (M00015)
Threonine biosynthesis, aspartate => homoserine => threonine (M00018)
Ornithine biosynthesis, mediated by LysW, glutamate => ornithine (M00763)
Isoleucine biosynthesis, pyruvate => 2-oxobutanoate (M00535)
Isoleucine biosynthesis, threonine => 2-oxobutanoate => isoleucine (M00570)
Leucine biosynthesis, 2-oxoisovalerate => 2-oxoisocaproate (M00432)
Arginine biosynthesis, ornithine => arginine (M00844)
